Purine and Pyrimidine Biosynthesis in an organism or community that the file does not name
Subsystem of bin_15_operams (gzampieri/coco_paper), a genome-scale metabolic model of an organism or community that the file does not name. It holds 24 reactions and 25 genes.
The model file names no subsystems; reactions are grouped by the subsystem or pathway that their identifiers have in BiGG, VMH, KEGG or MetaCyc, so a group may be only a fragment of its pathway.

1. Adenylosuccinate synthase (ADSS), EC 6.3.4.4
   L-Aspartate + GTP + IMP → N6-(1,2-Dicarboxyethyl)-AMP + GDP + 2 H+ + Phosphate  (cytosol)
   Genes: bin_15_operams__4_12

2. Adenylsuccinate lyase (ADSL1r), EC 4.3.2.2
   N6-(1,2-Dicarboxyethyl)-AMP ⇌ AMP + Fumarate  (cytosol)
   Genes: bin_15_operams__4_189

3. Adenylosuccinate lyase (ADSL2r), EC 4.3.2.2
   (S)-2-[5-Amino-1-(5-phospho-D-ribosyl)imidazole-4-carboxamido]succinate ⇌ 5-Amino-1-(5-Phospho-D-ribosyl)imidazole-4-carboxamide + Fumarate  (cytosol)
   Genes: bin_15_operams__4_189

4. Phosphoribosylaminoimidazolecarboxamide formyltransferase (AICART), EC 2.1.2.3
   10-Formyltetrahydrofolate + 5-Amino-1-(5-Phospho-D-ribosyl)imidazole-4-carboxamide ⇌ 5-Formamido-1-(5-phospho-D-ribosyl)imidazole-4-carboxamide + 5,6,7,8-Tetrahydrofolate  (cytosol)
   Genes: bin_15_operams__4_186

5. IMP cyclohydrolase (IMPC), EC 3.5.4.10
   H2O + IMP ⇌ 5-Formamido-1-(5-phospho-D-ribosyl)imidazole-4-carboxamide  (cytosol)
   Genes: bin_15_operams__4_186

6. Phosphoribosylglycinamide formyltransferase (GARFT), EC 2.1.2.2
   10-Formyltetrahydrofolate + N1-(5-Phospho-D-ribosyl)glycinamide ⇌ N2-Formyl-N1-(5-phospho-D-ribosyl)glycinamide + H+ + 5,6,7,8-Tetrahydrofolate  (cytosol)
   Genes: bin_15_operams__7_65

7. Phosphoribosylformylglycinamidine synthase (PRFGS), EC 6.3.5.3
   ATP + N2-Formyl-N1-(5-phospho-D-ribosyl)glycinamide + L-Glutamine + H2O → ADP + 2-(Formamido)-N1-(5-phospho-D-ribosyl)acetamidine + L-Glutamate + H+ + Phosphate  (cytosol)
   Genes: bin_15_operams__4_6 or bin_15_operams__4_7 or bin_15_operams__9_92

8. Phosphoribosylaminoimidazole synthase (PRAIS), EC 6.3.3.1
   ATP + 2-(Formamido)-N1-(5-phospho-D-ribosyl)acetamidine → ADP + 5-amino-1-(5-phospho-D-ribosyl)imidazole + 2 H+ + Phosphate  (cytosol)
   Genes: bin_15_operams__4_187

9. Phosphoribosylaminoimidazole carboxylase (AIRC2), EC 6.3.4.18
   5-amino-1-(5-phospho-D-ribosyl)imidazole + ATP + Bicarbonate → 5-phosphoribosyl-5-carboxyaminoimidazole + ADP + H+ + Phosphate  (cytosol)
   Genes: bin_15_operams__7_34

10. Phosphoribosylaminoimidazole carboxylase (mutase rxn) (AIRC3), EC 5.4.99.18
   5-amino-1-(5-phospho-D-ribosyl)imidazole-4-carboxylate ⇌ 5-phosphoribosyl-5-carboxyaminoimidazole  (cytosol)
   Genes: bin_15_operams__7_34

11. Aspartate carbamoyltransferase (ASPCT), EC 2.1.3.2
   L-Aspartate + Carbamoyl phosphate → N-Carbamoyl-L-aspartate + H+ + Phosphate  (cytosol)
   Genes: bin_15_operams__4_198

12. Dihydroorotase (DHORTS), EC 3.5.2.3
   (S)-Dihydroorotate + H2O ⇌ N-Carbamoyl-L-aspartate + H+  (cytosol)
   Genes: bin_15_operams__4_197

13. CTP synthase (glutamine) (CTPS2), EC 6.3.4.2
   ATP + L-Glutamine + H2O + UTP → ADP + CTP + L-Glutamate + 2 H+ + Phosphate  (cytosol)
   Genes: bin_15_operams__27_264

14. Dihydroorotic acid (menaquinone-8) (DHORD5)
   (S)-Dihydroorotate + Menaquinone 8 → Menaquinol 8 + Orotate  (cytosol)
   Genes: bin_15_operams__4_193 and bin_15_operams__4_194

15. Orotate phosphoribosyltransferase (ORPT), EC 2.4.2.10
   Orotidine 5'-phosphate + Diphosphate ⇌ Orotate + 5-Phospho-alpha-D-ribose 1-diphosphate  (cytosol)
   Genes: bin_15_operams__4_192

16. Glutamine phosphoribosyldiphosphate amidotransferase (GLUPRT), EC 2.4.2.14
   L-Glutamine + H2O + 5-Phospho-alpha-D-ribose 1-diphosphate → L-Glutamate + Diphosphate + 5-Phospho-beta-D-ribosylamine  (cytosol)
   Genes: bin_15_operams__4_188 or bin_15_operams__4_8

17. Phosphoribosylglycinamide synthase (PRAGSr), EC 6.3.4.13
   ATP + Glycine + 5-Phospho-beta-D-ribosylamine ⇌ ADP + N1-(5-Phospho-D-ribosyl)glycinamide + H+ + Phosphate  (cytosol)
   Genes: bin_15_operams__4_185

18. Dihydoorotic acid dehydrogenase  irreversible (DHORDi), EC 1.3.99.11
   (S)-Dihydroorotate + O2 → Hydrogen peroxide + Orotate  (cytosol)
   Genes: bin_15_operams__4_193

19. IMP dehydrogenase (IMPD), EC 1.1.1.205
   H2O + IMP + Nicotinamide adenine dinucleotide → H+ + Nicotinamide adenine dinucleotide - reduced + Xanthosine 5'-phosphate  (cytosol)
   Genes: bin_15_operams__2_103 or bin_15_operams__2_284

20. GMP synthase (GMPS), EC 6.3.5.2
   ATP + Ammonium + Xanthosine 5'-phosphate → AMP + GMP + 2 H+ + Diphosphate  (cytosol)
   Genes: bin_15_operams__6_84

21. Guanylate kinase  GMPdATP (GK2), EC 2.7.4.8
   DATP + GMP ⇌ DADP + GDP  (cytosol)
   Genes: bin_15_operams__4_178

22. GMP synthase (GMPS2), EC 6.3.5.2
   ATP + L-Glutamine + H2O + Xanthosine 5'-phosphate → AMP + L-Glutamate + GMP + 2 H+ + Diphosphate  (cytosol)
   Genes: bin_15_operams__6_84

23. Orotidine-5'-phosphate decarboxylase (OMPDC), EC 4.1.1.23
   H+ + Orotidine 5'-phosphate → CO2 + UMP  (cytosol)
   Genes: bin_15_operams__4_196

24. Phosphoribosylaminoimidazolesuccinocarboxamide synthase (PRASCSi), EC 6.3.2.6
   5-amino-1-(5-phospho-D-ribosyl)imidazole-4-carboxylate + L-Aspartate + ATP → (S)-2-[5-Amino-1-(5-phospho-D-ribosyl)imidazole-4-carboxamido]succinate + ADP + H+ + Phosphate  (cytosol)
   Genes: bin_15_operams__16_58 or bin_15_operams__5_167

Genes: bin_15_operams__4_189, bin_15_operams__4_12, bin_15_operams__4_186, bin_15_operams__7_34, bin_15_operams__4_198, bin_15_operams__27_264, bin_15_operams__4_193, bin_15_operams__4_194, bin_15_operams__4_197, bin_15_operams__7_65, bin_15_operams__4_178, bin_15_operams__4_188, bin_15_operams__4_8, bin_15_operams__6_84, bin_15_operams__2_103, bin_15_operams__2_284, bin_15_operams__4_196, bin_15_operams__4_192, bin_15_operams__4_185, bin_15_operams__4_187, bin_15_operams__16_58, bin_15_operams__5_167, bin_15_operams__4_6, bin_15_operams__4_7, bin_15_operams__9_92